Organism: Bos taurus
Category: Metabolite Pathway / Metabolic
Propagated by homology from SMP0018681

Summary:
A triglyceride (TG, triacylglycerol, TAG, or triacylglyceride) is an ester derived from glycerol and three fatty acids. Triglycerides are the main constituents of body fat in humans and other animals, as well as vegetable fat. They are also present in the blood to enable the bidirectional transference of adipose fat and blood glucose from the liver, and are a major component of human skin oils. (Wikipedia) De novo biosynthesis of triglycerides is also known as the phosphatidic acid pathway, and it is mainly associated with the liver and adipose tissue. All membrane-localized enzymes are coloured dark green in the image. First, dihydroxyacetone phosphate (or glycerone phosphate) from glycolysis is used by the cytosolic enzyme glycerol-3-phosphate dehydrogenase [NAD(+)] to synthesize sn-glycerol 3-phosphate. Second, the mitochondrial outer membrane enzyme glycerol-3-phosphate acyltransferase esterifies an acyl-group to the sn-1 position of sn-glycerol 3-phosphate to form 1-acyl-sn-glycerol 3-phosphate (lysophosphatidic acid or LPA). The next three steps are localized to the endoplasmic reticulum membrane. The enzyme 1-acyl-sn-glycerol-3-phosphate acyltransferase converts LPA into phosphatidic acid (1,2-diacyl-sn-glycerol 3-phosphate) by esterifying an acyl-group to the sn-2 position of the glycerol backbone. Next, magnesium-dependent phosphatidate phosphatase catalyzes the conversion of phosphatidic acid into diacylglycerol. Last, the enzyme diacylglycerol O-acyltransferase synthesizes triacylglycerol from diacylglycerol and a fatty acyl-CoA.

Reactions among these elements:
1. Dihydroxyacetone phosphate + NADH => Glycerol 3-phosphate + NAD; enzyme: Glycerol-3-phosphate dehydrogenase [NAD(+)], cytoplasmic (GPD1)
2. Stearoyl-CoA + Glycerol 3-phosphate => Coenzyme A + LysoPA(18:0/0:0); enzyme: Glycerol-3-phosphate acyltransferase (GNPAT), glycerol-3-phosphate acyltransferase
3. LysoPA(18:0/0:0) + Adrenoyl-CoA => Coenzyme A + PA(18:0/22:4(7Z,10Z,13Z,16Z)); enzyme: 1-Acyl-sn-glycerol-3-phosphate acyltransferase (AGPAT1)
4. PA(18:0/22:4(7Z,10Z,13Z,16Z)) + Water => DG(18:0/22:4(7Z,10Z,13Z,16Z)/0:0) + Phosphate; enzyme: Phosphatidate phosphatase
5. DG(18:0/22:4(7Z,10Z,13Z,16Z)/0:0) + Erucoyl-CoA => TG(18:0/22:4(7Z,10Z,13Z,16Z)/22:1(13Z)) + Coenzyme A; enzyme: Diacylglycerol O-acyltransferase

Proteins:
Glycerol-3-phosphate dehydrogenase [NAD(+)], cytoplasmic (GPD1, Q5EA88)

Metabolites:
Adrenoyl-CoA; Coenzyme A; DG(18:0/22:4(7Z,10Z,13Z,16Z)/0:0); Dihydroxyacetone phosphate; Erucoyl-CoA; Glycerol 3-phosphate; Hydrogen Ion; LysoPA(18:0/0:0); NAD; NADH; PA(18:0/22:4(7Z,10Z,13Z,16Z)); Phosphate; Stearoyl-CoA; TG(18:0/22:4(7Z,10Z,13Z,16Z)/22:1(13Z)); Water

References:
PMID 16305752, PMID 16276094, PMID 11860120, PMID 19393038, PMID 11827942, PMID 12077321

Pathway: De Novo Triacylglycerol Biosynthesis TG(18:0/22:4(7Z,10Z,13Z,16Z)/22:1(13Z)) (SMP0152437)